KBase model GCF_000024785.1: Streptomycin biosynthesis
Organism: Gordonia bronchialis DSM 43247
6 reactions and 8 genes.
The model file names no subsystems; reactions are grouped by the subsystem or pathway that their identifiers have in BiGG, VMH, KEGG or MetaCyc, so a group may be only a fragment of its pathway.

1. dTTP:alpha-D-glucose-1-phosphate thymidylyltransferase, EC 2.7.7.24
   Glucose-1-phosphate + TTP <-> PPi + dTDPglucose  (cytosol)
   Genes: GBRO_RS02930

2. dTDPglucose 4,6-hydro-lyase, EC 4.2.1.46
   dTDPglucose -> H2O + dTDP-4-oxo-6-deoxy-D-glucose  (cytosol)
   Genes: GBRO_RS02925

3. dTDP-4-dehydro-6-deoxy-D-glucose 3,5-epimerase, EC 5.1.3.13
   dTDP-4-oxo-6-deoxy-D-glucose <-> dTDP-4-oxo-L-rhamnose  (cytosol)
   Genes: GBRO_RS02935

4. dTDP-6-deoxy-L-mannose:NADP+ 4-oxidoreductase, EC 1.1.1.133
   NADP + dTDP-rhamnose <-> NADPH + H+ + dTDP-4-oxo-L-rhamnose  (cytosol)
   Genes: GBRO_RS09125

5. 1D-myo-Inositol 3-phosphate phosphohydrolase, EC 3.1.3.25
   H2O + Inositol 3-phosphate -> Phosphate + L-Inositol  (cytosol)
   Genes: GBRO_RS11155

6. myo-Inositol:NAD+ 2-oxidoreductase, EC 1.1.1.18
   NAD + L-Inositol <-> NADH + H+ + 2-Inosose  (cytosol)
   Genes: GBRO_RS09790 and GBRO_RS17935 and GBRO_RS17960

Genes: GBRO_RS02935, GBRO_RS02925, GBRO_RS09790, GBRO_RS17935, GBRO_RS17960, GBRO_RS02930, GBRO_RS11155, GBRO_RS09125